Glycerophospholipid metabolism in Listeria monocytogenes SLCC 2540 (part 2 of 2)
Subsystem of AGORA 1.03 Listeria monocytogenes SLCC 2540, a genome-scale metabolic model of Listeria monocytogenes SLCC 2540. It holds 164 reactions and 19 genes.

- Monoglucosyl-1,2 dianteisoheptadecanoylglycerol + UDPglucose ⇌ Diglucosyl-1,2 dianteisoheptadecanoylglycerol + H+ + UDP in the cytosol. anteisoheptadecanoyl-UDP-glucosyltransferase (diglucosyl), no gene assigned.
- 1,2-Dianteisoheptadecanoyl-sn-glycerol + ATP → ADP + H+ + 1,2-dianteisoheptadecanoyl-sn-glycerol 3-phosphate (14-methyl-hexadecanoyl, anteiso-C17) in the cytosol. anteisoheptadecanoyl-Diacylglycerol kinase, encoded by 879089.6.peg.1544.
- Glycerol 3-phosphate + H+ + fa1coa,Iso-C14:0 CoA Isotetradecanoyl-CoA → 1-isotetradecanoyl-sn-glycerol 3-phosphate (12-methyl-tridecanoyl, iso-C14) + CoA in the cytosol. isotetradecanoyl-glycerol-3-phosphate O-acyltransferase, encoded by 879089.6.peg.1335 and (879089.6.peg.1891 or 879089.6.peg.1892).
- 1-isotetradecanoyl-sn-glycerol 3-phosphate (12-methyl-tridecanoyl, iso-C14) + fa1coa,Iso-C14:0 CoA Isotetradecanoyl-CoA → CoA + H+ + 1,2-diisotetradecanoyl-sn-glycerol 3-phosphate (12-methyl-tridecanoyl, iso-C14) in the cytosol. isotetradecanoyl-1-acylglycerol-3-phosphate O-acyltransferase, encoded by 879089.6.peg.1728.
- CTP + H+ + 1,2-diisotetradecanoyl-sn-glycerol 3-phosphate (12-methyl-tridecanoyl, iso-C14) → CDP-1,2-diisotetradecanoylglycerol (12-methyl-tridecanoyl, iso-C14) + Diphosphate in the cytosol. isotetradecanoyl-phosphatidate cytidylyltransferase, encoded by 879089.6.peg.1366.
- CDP-1,2-diisotetradecanoylglycerol (12-methyl-tridecanoyl, iso-C14) + Glycerol 3-phosphate → CMP + H+ + Phosphatidylglycerophosphate (12-methyltridecanoyl, iso-C14) in the cytosol. isotetradecanoyl-CDPdiacylglycerolsn-glycerol-3-phosphate 3-phosphatidyltransferase, encoded by 879089.6.peg.1447.
- Glycerol 3-phosphate + H+ + fa3coa,Iso-C15:0 CoA Isopentadecanoyl-CoA → 1-isopentadecanoyl-sn-glycerol 3-phosphate (13-methyl-tetradecanoyl, iso-C15) + CoA in the cytosol. isopentadecanoyl-glycerol-3-phosphate O-acyltransferase, encoded by 879089.6.peg.1335 and (879089.6.peg.1891 or 879089.6.peg.1892).
- 1-isopentadecanoyl-sn-glycerol 3-phosphate (13-methyl-tetradecanoyl, iso-C15) + fa3coa,Iso-C15:0 CoA Isopentadecanoyl-CoA → CoA + H+ + 1,2-diisopentadecanoyl-sn-glycerol 3-phosphate (13-methyl-tetradecanoyl, iso-C15) in the cytosol. isopentadecanoyl-1-acylglycerol-3-phosphate O-acyltransferase, encoded by 879089.6.peg.1728.
- CTP + H+ + 1,2-diisopentadecanoyl-sn-glycerol 3-phosphate (13-methyl-tetradecanoyl, iso-C15) → CDP-1,2-diisopentadecanoylglycerol (13-methyl-tetradecanoyl, iso-C15) + Diphosphate in the cytosol. isopentadecanoyl-phosphatidate cytidylyltransferase, encoded by 879089.6.peg.1366.
- CDP-1,2-diisopentadecanoylglycerol (13-methyl-tetradecanoyl, iso-C15) + Glycerol 3-phosphate → CMP + H+ + Phosphatidylglycerophosphate (13-methyltetradecanoyl, iso-C15) in the cytosol. isopentadecanoyl-CDPdiacylglycerolsn-glycerol-3-phosphate 3-phosphatidyltransferase, encoded by 879089.6.peg.1447.
- Glycerol 3-phosphate + H+ + fa6coa,Iso-C16:0 CoA Isohexadecanoyl-CoA → 1-isohexadecanoyl-sn-glycerol 3-phosphate (14-methyl-pentadecanoyl, iso-C16) + CoA in the cytosol. isohexadecanoyl-glycerol-3-phosphate O-acyltransferase, encoded by 879089.6.peg.1335 and (879089.6.peg.1891 or 879089.6.peg.1892).
- 1-isohexadecanoyl-sn-glycerol 3-phosphate (14-methyl-pentadecanoyl, iso-C16) + fa6coa,Iso-C16:0 CoA Isohexadecanoyl-CoA → CoA + H+ + 1,2-diisohexadecanoyl-sn-glycerol 3-phosphate (14-methyl-pentadecanoyl, iso-C16) in the cytosol. isohexadecanoyl-1-acylglycerol-3-phosphate O-acyltransferase, encoded by 879089.6.peg.1728.
- CTP + H+ + 1,2-diisohexadecanoyl-sn-glycerol 3-phosphate (14-methyl-pentadecanoyl, iso-C16) → CDP-1,2-diisohexadecanoylglycerol (14-methyl-pentadecanoyl, iso-C16) + Diphosphate in the cytosol. isohexadecanoyl-phosphatidate cytidylyltransferase, encoded by 879089.6.peg.1366.
- CDP-1,2-diisohexadecanoylglycerol (14-methyl-pentadecanoyl, iso-C16) + Glycerol 3-phosphate → CMP + H+ + Phosphatidylglycerophosphate (14-methylpentadecanoyl, iso-C16) in the cytosol. isohexadecanoyl-CDPdiacylglycerolsn-glycerol-3-phosphate 3-phosphatidyltransferase, encoded by 879089.6.peg.1447.
- Glycerol 3-phosphate + fa11coa, Iso-C17:0 CoA Isoheptadecanoyl-CoA → 1-isoheptadecanoyl-sn-glycerol 3-phosphate (15-methyl-hexadecanoyl, iso-C17) + CoA in the cytosol. isoheptadecanoyl-glycerol-3-phosphate O-acyltransferase, encoded by 879089.6.peg.1335 and (879089.6.peg.1891 or 879089.6.peg.1892).
- 1-isoheptadecanoyl-sn-glycerol 3-phosphate (15-methyl-hexadecanoyl, iso-C17) + fa11coa, Iso-C17:0 CoA Isoheptadecanoyl-CoA → CoA + 1,2-diisoheptadecanoyl-sn-glycerol 3-phosphate (15-methyl-hexadecanoyl, iso-C17) in the cytosol. isoheptadecanoyl-1-acylglycerol-3-phosphate O-acyltransferase, encoded by 879089.6.peg.1728.
- CTP + H+ + 1,2-diisoheptadecanoyl-sn-glycerol 3-phosphate (15-methyl-hexadecanoyl, iso-C17) → CDP-1,2-diisoheptadecanoylglycerol (15-methyl-hexadecanoyl, iso-C17) + Diphosphate in the cytosol. isoheptadecanoyl-phosphatidate cytidylyltransferase, encoded by 879089.6.peg.1366.
- CDP-1,2-diisoheptadecanoylglycerol (15-methyl-hexadecanoyl, iso-C17) + Glycerol 3-phosphate → CMP + H+ + Phosphatidylglycerophosphate (15-methyl-hexadecanoyl, iso-C17) in the cytosol. isoheptadecanoyl-CDPdiacylglycerolsn-glycerol-3-phosphate 3-phosphatidyltransferase, encoded by 879089.6.peg.1447.
- H2O + Phosphatidylglycerophosphate (15-methyl-hexadecanoyl, iso-C17) → Phosphatidylglycerol (15-methyl-hexadecanoyl, iso-C17) + phosphate in the cytosol. isoheptadecanoyl-Phosphatidylglycerophosphate phosphohydrolase, no gene assigned.
- CDP-1,2-diisoheptadecanoylglycerol (15-methyl-hexadecanoyl, iso-C17) + L-serine → CMP + H+ + Phosphatidylserine (15-methyl-hexadecanoyl, iso-C17) in the cytosol. isoheptadecanoyl-CDPdiacylglycerol-serine O-phosphatidyltransferase, no gene assigned.
- H+ + Phosphatidylserine (15-methyl-hexadecanoyl, iso-C17) → CO2 + Phosphatidylethanolamine (15-methyl-hexadecanoyl, iso-C17) in the cytosol. isoheptadecanoyl-phosphatidylserine decarboxylase, no gene assigned.
- H2O + 1,2-diisoheptadecanoyl-sn-glycerol 3-phosphate (15-methyl-hexadecanoyl, iso-C17) → 1,2-Diisoheptadecanoyl-sn-glycerol + phosphate in the cytosol. isoheptadecanoyl-phosphatidic acid phosphatase, no gene assigned.
- 1,2-Diisoheptadecanoyl-sn-glycerol + ATP → ADP + H+ + 1,2-diisoheptadecanoyl-sn-glycerol 3-phosphate (15-methyl-hexadecanoyl, iso-C17) in the cytosol. isoheptadecanoyl-Diacylglycerol kinase, encoded by 879089.6.peg.1544.
- CTP + Glycerol 3-phosphate + H+ → CDPglycerol + Diphosphate in the cytosol. glycerol-3-phosphate cytidylyltransferase (EC 2.7.7.39), encoded by 879089.6.peg.1089.
- Glycerol 3-phosphate + NAD+ ⇌ Dihydroxyacetone phosphate + H+ + NADH in the cytosol. Glycerol-3-Phosphate Dehydrogenase (NAD) (EC 1.1.1.8, 1.1.1.94), encoded by 879089.6.peg.2017.
- Glycerol 3-phosphate + NADP+ ⇌ Dihydroxyacetone phosphate + H+ + NADPH in the cytosol. glycerol-3-phosphate dehydrogenase (NADP) (EC 1.1.1.94), encoded by 879089.6.peg.2017.
- FAD + Glycerol 3-phosphate ⇌ Dihydroxyacetone phosphate + FADH2 in the cytosol. glycerol 3 phosphate dehydrogenase FAD, encoded by 879089.6.peg.1343.
- Glycerol 3-phosphate + Ubiquinone-8 → Dihydroxyacetone phosphate + Ubiquinol-8 in the cytosol. glycerol-3-phosphate dehydrogenase (ubiquinone-8), encoded by 879089.6.peg.1343.
- Glycerol 3-phosphate + Menaquinone 8 → Dihydroxyacetone phosphate + Menaquinol 8 in the cytosol. glycerol-3-phosphate dehydrogenase (menaquinone-8), encoded by 879089.6.peg.1343.
- 2-Demethylmenaquinone 8 + Glycerol 3-phosphate → 2-Demethylmenaquinol 8 + Dihydroxyacetone phosphate in the cytosol. glycerol-3-phosphate dehydrogenase (demethylmenaquinone-8) (EC 1.1.99.5), encoded by 879089.6.peg.1343.
- CDP-1,2-dioctadecanoylglycerol + L-serine → CMP + H+ + phosphatidylserine (dioctadecanoyl, n-C18:0) in the cytosol. Phosphatidylserine syntase (n-C18:0) (EC 2.7.8.8), no gene assigned.
- H+ + phosphatidylserine (dioctadecanoyl, n-C18:0) → CO2 + phosphatidylethanolamine (dioctadecanoyl, n-C18:0) in the cytosol. Phosphatidylserine decarboxylase (n-C18:0) (EC 4.1.1.65), no gene assigned.
- Acetyl-CoA + H2O + 2,3,4,5-Tetrahydrodipicolinate ⇌ N Acetyl L 2 amino 6 oxopimelate + CoA in the cytosol. apolipoprotein N acyl transferase, encoded by 879089.6.peg.1013.
- 1,2-Diacyl-sn-glycerol (didodecanoyl, n-C12:0) + ATP → ADP + H+ + 1,2-didodecanoyl-sn-glycerol 3-phosphate in the cytosol. diacylglycerol kinase (n-C12:0), encoded by 879089.6.peg.1544.
- 1,2-Diacyl-sn-glycerol (ditetradecanoyl, n-C14:0) + ATP → ADP + H+ + 1,2-ditetradecanoyl-sn-glycerol 3-phosphate in the cytosol. diacylglycerol kinase (n-C14:0), encoded by 879089.6.peg.1544.
- 1,2-Diacyl-sn-glycerol (ditetradec-7-enoyl, n-C14:1) + ATP → ADP + H+ + 1,2-ditetradec-7-enoyl-sn-glycerol 3-phosphate in the cytosol. diacylglycerol kinase (n-C14:1), encoded by 879089.6.peg.1544.
- 1,2-Diacyl-sn-glycerol (dihexadecanoyl, n-C16:0) + ATP → ADP + H+ + 1,2-dihexadecanoyl-sn-glycerol 3-phosphate in the cytosol. diacylglycerol kinase (n-C16:0) (EC 2.7.1.107), encoded by 879089.6.peg.1544.
- 1,2-Diacyl-sn-glycerol (dihexadec-9-enoyl, n-C16:1) + ATP → ADP + H+ + 1,2-dihexadec-9-enoyl-sn-glycerol 3-phosphate in the cytosol. diacylglycerol kinase (n-C16:1), encoded by 879089.6.peg.1544.
- 1,2-Diacyl-sn-glycerol (dioctadec-11-enoyl, n-C18:1) + ATP → ADP + H+ + 1,2-dioctadec-11-enoyl-sn-glycerol 3-phosphate in the cytosol. diacylglycerol kinase (n-C18:1), encoded by 879089.6.peg.1544.
- sn-Glycero-3-phosphocholine + H2O → Choline + Glycerol 3-phosphate + H+ in the cytosol. Glycerophosphodiester Phosphodiesterase (Glycerophosphocholine) (EC 3.1.4.2, 3.1.4.46), encoded by 879089.6.peg.1342 or 879089.6.peg.620.
- 1,2-Dianteisopentadecanoyl-sn-glycerol + ATP → ADP + H+ + 1,2-dianteisopentadecanoyl-sn-glycerol 3-phosphate (12-methyl-tetradecanoyl, anteiso-C15) in the cytosol. anteisopentadecanoyl-Diacylglycerol kinase, encoded by 879089.6.peg.1544.
- 1,2-Diisohexadecanoyl-sn-glycerol + ATP → ADP + H+ + 1,2-diisohexadecanoyl-sn-glycerol 3-phosphate (14-methyl-pentadecanoyl, iso-C16) in the cytosol. isohexadecanoyl-Diacylglycerol kinase, encoded by 879089.6.peg.1544.
- 1,2-Diisopentadecanoyl-sn-glycerol + ATP → ADP + H+ + 1,2-diisopentadecanoyl-sn-glycerol 3-phosphate (13-methyl-tetradecanoyl, iso-C15) in the cytosol. isopentadecanoyl-Diacylglycerol kinase, encoded by 879089.6.peg.1544.
- 1,2-Diisotetradecanoyl-sn-glycerol + ATP → ADP + H+ + 1,2-diisotetradecanoyl-sn-glycerol 3-phosphate (12-methyl-tridecanoyl, iso-C14) in the cytosol. isotetradecanoyl-Diacylglycerol kinase, encoded by 879089.6.peg.1544.
- 1-Acyl-sn-glycero-3-phosphoethanolamine (n-C12:0) + H2O → laurate + sn-Glycero-3-phosphoethanolamine + H+ in the cytosol. Lysophospholipase L1 (2-acylglycerophosphoethanolamine, n-C12:0), encoded by 879089.6.peg.1309.
- sn-Glycero-3-phosphoethanolamine + H2O → Ethanolamine + Glycerol 3-phosphate + H+ in the cytosol. Glycerophosphodiester phosphodiesterase (Glycerophosphoethanolamine) (EC 3.1.4.2, 3.1.4.46), encoded by 879089.6.peg.1342 or 879089.6.peg.620.
- 1-Acyl-sn-glycero-3-phosphoethanolamine (n-C14:0) + H2O → sn-Glycero-3-phosphoethanolamine + H+ + tetradecanoate (n-C14:0) in the cytosol. Lysophospholipase L1 (2-acylglycerophosphoethanolamine, n-C14:0), encoded by 879089.6.peg.1309.
- 1-Acyl-sn-glycero-3-phosphoethanolamine (n-C14:1) + H2O → sn-Glycero-3-phosphoethanolamine + H+ + tetradecenoate (n-C14:1) in the cytosol. Lysophospholipase L1 (2-acylglycerophosphoethanolamine, n-C14:1), encoded by 879089.6.peg.1309.
- 1-Acyl-sn-glycero-3-phosphoethanolamine (n-C16:0) + H2O → sn-Glycero-3-phosphoethanolamine + H+ + Hexadecanoate (n-C16:0) in the cytosol. Lysophospholipase L1 (2-acylglycerophosphoethanolamine, n-C16:0), encoded by 879089.6.peg.1309.
- 1-Acyl-sn-glycero-3-phosphoethanolamine (n-C16:1) + H2O → sn-Glycero-3-phosphoethanolamine + H+ + Hexadecenoate (n-C16:1) in the cytosol. Lysophospholipase L1 (2-acylglycerophosphoethanolamine, n-C16:1), encoded by 879089.6.peg.1309.
- 1-Acyl-sn-glycero-3-phosphoethanolamine (n-C18:0) + H2O → sn-Glycero-3-phosphoethanolamine + H+ + octadecanoate (n-C18:0) in the cytosol. Lysophospholipase L1 (2-acylglycerophosphoethanolamine, n-C18:0), encoded by 879089.6.peg.1309.
- 1-Acyl-sn-glycero-3-phosphoethanolamine (n-C18:1) + H2O → sn-Glycero-3-phosphoethanolamine + H+ + octadecenoate (n-C18:1) in the cytosol. Lysophospholipase L1 (2-acylglycerophosphoethanolamine, n-C18:1), encoded by 879089.6.peg.1309.
- 1-Acyl-sn-glycero-3-phosphoglycerol (n-C12:0) + H2O → laurate + Glycerophosphoglycerol + H+ in the cytosol. Lysophospholipase L1 (2-acylglycerophosphoglycerol, n-C12:0), encoded by 879089.6.peg.1309.
- Glycerophosphoglycerol + H2O → Glycerol 3-phosphate + Glycerol + H+ in the cytosol. Glycerophosphodiester phosphodiesterase (Glycerophosphoglycerol) (EC 3.1.4.46), encoded by 879089.6.peg.1342 or 879089.6.peg.620.
- 1-Acyl-sn-glycero-3-phosphoglycerol (n-C14:0) + H2O → Glycerophosphoglycerol + H+ + tetradecanoate (n-C14:0) in the cytosol. Lysophospholipase L1 (2-acylglycerophosphoglycerol, n-C14:0), encoded by 879089.6.peg.1309.
- 1-Acyl-sn-glycero-3-phosphoglycerol (n-C14:1) + H2O → Glycerophosphoglycerol + H+ + tetradecenoate (n-C14:1) in the cytosol. Lysophospholipase L1 (2-acylglycerophosphoglycerol, n-C14:1), encoded by 879089.6.peg.1309.
- 1-Acyl-sn-glycero-3-phosphoglycerol (n-C16:0) + H2O → Glycerophosphoglycerol + H+ + Hexadecanoate (n-C16:0) in the cytosol. Lysophospholipase L1 (2-acylglycerophosphoglycerol, n-C16:0), encoded by 879089.6.peg.1309.
- 1-Acyl-sn-glycero-3-phosphoglycerol (n-C16:1) + H2O → Glycerophosphoglycerol + H+ + Hexadecenoate (n-C16:1) in the cytosol. Lysophospholipase L1 (2-acylglycerophosphoglycerol, n-C16:1), encoded by 879089.6.peg.1309.
- 1-Acyl-sn-glycero-3-phosphoglycerol (n-C18:0) + H2O → Glycerophosphoglycerol + H+ + octadecanoate (n-C18:0) in the cytosol. Lysophospholipase L1 (2-acylglycerophosphoglycerol, n-C18:0), encoded by 879089.6.peg.1309.
- 1-Acyl-sn-glycero-3-phosphoglycerol (n-C18:1) + H2O → Glycerophosphoglycerol + H+ + octadecenoate (n-C18:1) in the cytosol. Lysophospholipase L1 (2-acylglycerophosphoglycerol, n-C18:1), encoded by 879089.6.peg.1309.
- 2-dodecanoyl-sn-glycerol 3-phosphate + H2O → laurate + Glycerol 3-phosphate + 2 H+ in the cytosol. Lysophospholipase L2 (2-acylglycerophosphotidate, n-C12:0) (EC 3.1.1.5), encoded by 879089.6.peg.1309.
- 2-tetradecanoyl-sn-glycerol 3-phosphate + H2O → Glycerol 3-phosphate + 2 H+ + tetradecanoate (n-C14:0) in the cytosol. Lysophospholipase L2 (2-acylglycerophosphotidate, n-C14:0) (EC 3.1.1.5), encoded by 879089.6.peg.1309.
- 2-tetradec-7-enoyl-sn-glycerol 3-phosphate + H2O → Glycerol 3-phosphate + 2 H+ + tetradecenoate (n-C14:1) in the cytosol. Lysophospholipase L2 (2-acylglycerophosphotidate, n-C14:1) (EC 3.1.1.5), encoded by 879089.6.peg.1309.
- 2-hexadecanoyl-sn-glycerol 3-phosphate + H2O → Glycerol 3-phosphate + 2 H+ + Hexadecanoate (n-C16:0) in the cytosol. Lysophospholipase L2 (2-acylglycerophosphotidate, n-C16:0) (EC 3.1.1.5), encoded by 879089.6.peg.1309.
- 2-hexadec-9-enoyl-sn-glycerol 3-phosphate + H2O → Glycerol 3-phosphate + 2 H+ + Hexadecenoate (n-C16:1) in the cytosol. Lysophospholipase L2 (2-acylglycerophosphotidate, n-C16:1), encoded by 879089.6.peg.1309.
- 2-octadecanoyl-sn-glycerol 3-phosphate + H2O → Glycerol 3-phosphate + 2 H+ + octadecanoate (n-C18:0) in the cytosol. Lysophospholipase L2 (2-acylglycerophosphotidate, n-C18:0) (EC 3.1.1.5), encoded by 879089.6.peg.1309.
- 2-octadec-11-enoyl-sn-glycerol 3-phosphate + H2O → Glycerol 3-phosphate + 2 H+ + octadecenoate (n-C18:1) in the cytosol. Lysophospholipase L2 (2-acylglycerophosphotidate, n-C18:1), encoded by 879089.6.peg.1309.
- 2-Acyl-sn-glycero-3-phosphoethanolamine (n-C12:0) + H2O → laurate + sn-Glycero-3-phosphoethanolamine + H+ in the cytosol. Lysophospholipase L2 (2-acylglycerophosphoethanolamine, n-C12:0), encoded by 879089.6.peg.1309.
- 2-Acyl-sn-glycero-3-phosphoethanolamine (n-C14:0) + H2O → sn-Glycero-3-phosphoethanolamine + H+ + tetradecanoate (n-C14:0) in the cytosol. Lysophospholipase L2 (2-acylglycerophosphoethanolamine, n-C14:0), encoded by 879089.6.peg.1309.
- 2-Acyl-sn-glycero-3-phosphoethanolamine (n-C14:1) + H2O → sn-Glycero-3-phosphoethanolamine + H+ + tetradecenoate (n-C14:1) in the cytosol. Lysophospholipase L2 (2-acylglycerophosphoethanolamine, n-C14:1), encoded by 879089.6.peg.1309.
- 2-Acyl-sn-glycero-3-phosphoethanolamine (n-C16:0) + H2O → sn-Glycero-3-phosphoethanolamine + H+ + Hexadecanoate (n-C16:0) in the cytosol. Lysophospholipase L2 (2-acylglycerophosphoethanolamine, n-C16:0) (EC 3.1.1.5), encoded by 879089.6.peg.1309.
- 2-Acyl-sn-glycero-3-phosphoethanolamine (n-C16:1) + H2O → sn-Glycero-3-phosphoethanolamine + H+ + Hexadecenoate (n-C16:1) in the cytosol. Lysophospholipase L2 (2-acylglycerophosphoethanolamine, n-C16:1), encoded by 879089.6.peg.1309.
- 2-Acyl-sn-glycero-3-phosphoethanolamine (n-C18:0) + H2O → sn-Glycero-3-phosphoethanolamine + H+ + octadecanoate (n-C18:0) in the cytosol. Lysophospholipase L2 (2-acylglycerophosphoethanolamine, n-C18:0) (EC 3.1.1.5), encoded by 879089.6.peg.1309.
- 2-Acyl-sn-glycero-3-phosphoethanolamine (n-C18:1) + H2O → sn-Glycero-3-phosphoethanolamine + H+ + octadecenoate (n-C18:1) in the cytosol. Lysophospholipase L2 (2-acylglycerophosphoethanolamine, n-C18:1), encoded by 879089.6.peg.1309.
- 2-Acyl-sn-glycero-3-phosphoglycerol (n-C12:0) + H2O → laurate + Glycerophosphoglycerol + H+ in the cytosol. Lysophospholipase L2 (2-acylglycerophosphoglycerol, n-C12:0), encoded by 879089.6.peg.1309.
- 2-Acyl-sn-glycero-3-phosphoglycerol (n-C14:0) + H2O → Glycerophosphoglycerol + H+ + tetradecanoate (n-C14:0) in the cytosol. Lysophospholipase L2 (2-acylglycerophosphoglycerol, n-C14:0), encoded by 879089.6.peg.1309.
- 2-Acyl-sn-glycero-3-phosphoglycerol (n-C14:1) + H2O → Glycerophosphoglycerol + H+ + tetradecenoate (n-C14:1) in the cytosol. Lysophospholipase L2 (2-acylglycerophosphoglycerol, n-C14:1), encoded by 879089.6.peg.1309.
- 2-Acyl-sn-glycero-3-phosphoglycerol (n-C16:0) + H2O → Glycerophosphoglycerol + H+ + Hexadecanoate (n-C16:0) in the cytosol. Lysophospholipase L2 (2-acylglycerophosphoglycerol, n-C16:0), encoded by 879089.6.peg.1309.
- 2-Acyl-sn-glycero-3-phosphoglycerol (n-C16:1) + H2O → Glycerophosphoglycerol + H+ + Hexadecenoate (n-C16:1) in the cytosol. Lysophospholipase L2 (2-acylglycerophosphoglycerol, n-C16:1), encoded by 879089.6.peg.1309.
- 2-Acyl-sn-glycero-3-phosphoglycerol (n-C18:0) + H2O → Glycerophosphoglycerol + H+ + octadecanoate (n-C18:0) in the cytosol. Lysophospholipase L2 (2-acylglycerophosphoglycerol, n-C18:0), encoded by 879089.6.peg.1309.
- 2-Acyl-sn-glycero-3-phosphoglycerol (n-C18:1) + H2O → Glycerophosphoglycerol + H+ + octadecenoate (n-C18:1) in the cytosol. Lysophospholipase L2 (2-acylglycerophosphoglycerol, n-C18:1), encoded by 879089.6.peg.1309.